UDP-N-acetyl-D-glucosamine biosynthesis I in an organism or community that the file does not name
Subsystem of HB (cumbof/muODE), a genome-scale metabolic model of an organism or community that the file does not name. It holds 9 reactions and 4 genes.

reaction | equation | compartment | EC | gene rule | PMID
rxn00558_c0: D-glucose-6-phosphate aldose-ketose-isomerase | D-glucose-6-phosphate <=> D-fructose-6-phosphate | cytosol | 5.3.1.9 | DS996842_1_338 | -
rxn00555_c0: L-glutamine:D-fructose-6-phosphate isomerase (deaminating) | L-Glutamine + D-fructose-6-phosphate <=> L-Glutamate + D-Glucosamine phosphate | cytosol | 2.6.1.16 | DS996845_1_105 | -
rxn15064_c0: L-glutamine:D-fructose-6-phosphate isomerase (deaminating) | L-Glutamine + 6-O-phosphonato-beta-D-fructofuranose <=> L-Glutamate + D-Glucosamine phosphate | cytosol | 2.6.1.16 | DS996845_1_105 | -
rxn01485_c0: D-Glucosamine 1-phosphate 1,6-phosphomutase | D-Glucosamine1-phosphate <=> D-Glucosamine phosphate | cytosol | 5.4.2.10 | DS996844_1_57 | -
rxn02380_c0: beta-D-Glucose 6-phosphate ketol-isomerase | beta-D-Glucose 6-phosphate <=> D-fructose-6-phosphate | cytosol | 5.3.1.9 | DS996842_1_338 | -
rxn01977_c0: alpha-D-Glucose 6-phosphate ketol-isomerase | D-glucose-6-phosphate <=> beta-D-Glucose 6-phosphate | cytosol | 5.3.1.9 | DS996842_1_338 | -
rxn03638_c0: Acetyl-CoA:D-glucosamine-1-phosphate N-acetyltransferase | Acetyl-CoA + D-Glucosamine1-phosphate => H+ + CoA + N-Acetyl-D-glucosamine1-phosphate | cytosol | 2.3.1.157 | DS996845_1_127 | -
rxn00293_c0: UTP:N-acetyl-alpha-D-glucosamine-1-phosphate uridylyltransferase | UTP + N-Acetyl-D-glucosamine1-phosphate <=> PPi + UDP-N-acetylglucosamine | cytosol | 2.7.7.23 | DS996845_1_127 | -
rxn15364_c0: alpha-D-Glucose 6-phosphate ketol-isomerase | 6-O-phosphonato-alpha-D-glucopyranose <=> 6-O-phosphonato-beta-D-fructofuranose | cytosol | 5.3.1.9 | DS996842_1_338 | -